AGORA2 Salmonella enterica subsp enterica serovar Newport str JS09102: Citric acid cycle
Organism: Salmonella enterica subsp enterica serovar Newport str JS09102
23 reactions and 38 genes.

- Citrate <=> cis-Aconitate + H2O in the cytosol. aconitase (half-reaction A, Citrate hydro-lyase) (EC 4.2.1.3), encoded by G209_RS40290 or (G209_RS30655 and G209_RS30655).
- cis-Aconitate + H2O <=> Isocitrate in the cytosol. aconitase (half-reaction B, Isocitrate hydro-lyase) (EC 4.2.1.3), encoded by G209_RS40290 or (G209_RS30655 and G209_RS30655).
- Isocitrate + NAD+ => 2-Oxoglutarate + CO2 + NADH in the cytosol. isocitrate dehydrogenase NAD irreversible, no gene assigned.
- 2-Oxoglutarate + H+ + Thiamine diphosphate => 3-Carboxy-1-hydroxypropyl-ThPP + CO2 in the cytosol. 2-oxoglutarate dehydrogenase (EC 1.2.4.2), encoded by 1275976.3.3753_12.peg or 1275976.3.3754_11.peg.
- 3-Carboxy-1-hydroxypropyl-ThPP + lipoamide <=> S-Succinyldihydrolipoamide + Thiamine diphosphate in the cytosol. 3-Carboxy-1-hydroxypropyl-ThPP:lipoamide (EC 1.2.4.2), encoded by 1275976.3.3753_12.peg or 1275976.3.3754_11.peg.
- Isocitrate + NADP+ => 2-Oxoglutarate + CO2 + NADPH in the cytosol. Isocitrate Dehydrogenase (NADP) (EC 1.1.1.42), encoded by 1275976.3.398_7.peg.
- Isocitrate => glyoxylate + Succinate in the cytosol. Isocitrate lyase (EC 4.1.3.1), encoded by 1275976.3.3973_41.peg.
- FAD + Succinate => FADH2 + Fumarate in the cytosol. succinate dehydrogenase, no gene assigned.
- Fumarate + Menaquinol 8 => Menaquinone 8 + Succinate in the cytosol. fumarate reductase (EC 1.3.99.1), encoded by 1275976.3.2169_26.peg or 1275976.3.2170_24.peg.
- Menaquinone 8 + Succinate => Fumarate + Menaquinol 8 in the cytosol. succinate dehydrogenase (irreversible) (menaquinone8), encoded by 1275976.3.3757_33.peg or 1275976.3.3758_29.peg.
- 2-Demethylmenaquinol 8 + Fumarate => 2-Demethylmenaquinone 8 + Succinate in the cytosol. fumarate reductase (EC 1.3.99.1), encoded by 1275976.3.2169_26.peg or 1275976.3.2170_24.peg.
- Ubiquinone-8 + Succinate => Fumarate + Ubiquinol-8 in the cytosol. succinate dehydrogenase (irreversible) (EC 1.3.5.2), encoded by 1275976.3.3757_33.peg or 1275976.3.3758_29.peg.
- Fumarate + Ubiquinol-8 => Ubiquinone-8 + Succinate in the cytosol. fumarate reductase (EC 1.3.99.1), no gene assigned.
- ATP + CoA + Succinate <=> ADP + phosphate + Succinyl-CoA in the cytosol. succinyl-CoA synthetase (ADP-forming) (EC 6.2.1.5), encoded by 1275976.3.3751_20.peg or 1275976.3.3752_21.peg.
- dihydrolipoamide + Succinyl-CoA => S-Succinyldihydrolipoamide + CoA in the cytosol. succinyl-CoA:enzyme N6-(dihydrolipoyl)lysine S-succinyltransferase, irreversible, encoded by 1275976.3.3753_12.peg or 1275976.3.3754_11.peg.
- Fumarate + H2O <=> L-malate in the cytosol. Fumarase (EC 4.2.1.2), encoded by 1275976.3.2125_35.peg or 1275976.3.2155_36.peg or 1275976.3.3730.peg or 1275976.3.635_34.peg or 1275976.3.636_36.peg.
- L-malate + NAD+ <=> H+ + NADH + Oxaloacetate in the cytosol. Malate Dehydrogenase (EC 1.1.1.299, 1.1.1.37), encoded by 1275976.3.1440_38.peg or 1275976.3.1776_38.peg.
- ITP(3-) + Oxaloacetate => CO2 + IDP(3-) + Phosphoenolpyruvate in the cytosol. ITP oxaloacetate carboxy lyase adding ITP phosphoenolpyruvate forming, irreversible, encoded by WP_006494236.1 or G209_RS39635.
- Citrate + CoA + H+ <=> Acetyl-CoA + H2O + Oxaloacetate in the cytosol. Oxaloacetate synthase, reversible (EC 2.3.3.1, 2.3.3.3, 4.1.3.7), encoded by 1275976.3.3759.peg.
- ATP + Oxaloacetate => ADP + CO2 + Phosphoenolpyruvate in the cytosol. phosphoenolpyruvate carboxykinase (EC 4.1.1.49), encoded by G209_RS38535.
- L-malate + NAD+ => CO2 + NADH + Pyruvate in the cytosol. malic enzyme (NAD) (EC 1.1.1.38), encoded by WP_000450511.1 or G209_RS29935.
- Citrate => Acetate + Oxaloacetate in the cytosol. Citrate Lyase (EC 4.1.3.6), encoded by (G209_RS47370 or G209_RS39785) or (G209_RS39790 or G209_RS47365) or (G209_RS39780 or G209_RS47375).
- FADH2 + Ubiquinone-8 <=> FAD + Ubiquinol-8 in the cytosol. succinate dehyrdogenase (EC 1.3.99.1), encoded by ((G209_RS36580 or WP_000775561.1 or G209_RS44025) and (G209_RS36575 or G209_RS44020)) or G209_RS44035 or G209_RS44030.